Aminoacyl-tRNA biosynthesis - Dehalococcoides mccartyi GT
KEGG pathway deg00970
Organism: Dehalococcoides mccartyi GT (Prokaryotes > Bacteria > Chloroflexota > Dehalococcoides)
The steps and any description are KEGG's general ones. This genome's genes are matched to them by orthology.
Class: Genetic Information Processing > Translation

[Reactions]
* L-Glutamate => L-Glutamyl-tRNA(Glu). tRNA(Glu) + L-Glutamate + ATP <=> L-Glutamyl-tRNA(Glu) + Diphosphate + AMP (R05578, EC 6.1.1.17). Catalysed by glutamyl-tRNA synthetase: DehalGT_1083.

[Other genes on the map]
* DehalGT_R0003: tRNA-Ala [K14218]
* DehalGT_R0005: tRNA-Ala [K14218]
* DehalGT_R0048: tRNA-Ala [K14218]
* DehalGT_R0012: tRNA-Arg [K14219]
* DehalGT_R0016: tRNA-Arg [K14219]
* DehalGT_R0026: tRNA-Arg [K14219]
* DehalGT_R0045: tRNA-Arg [K14219]
* DehalGT_R0049: tRNA-Arg [K14219]
* DehalGT_R0022: tRNA-Asn [K14220]
* DehalGT_R0035: tRNA-Asp [K14221]
* DehalGT_R0042: tRNA-Cys [K14222]
* DehalGT_R0021: tRNA-Gln [K14223]
* DehalGT_R0034: tRNA-Gln [K14223]
* DehalGT_R0033: tRNA-Glu [K14224]
* DehalGT_R0050: tRNA-Glu [K14224]
* DehalGT_R0014: tRNA-Gly [K14225]
* DehalGT_R0024: tRNA-Gly [K14225]
* DehalGT_R0041: tRNA-Gly [K14225]
* DehalGT_R0027: tRNA-His [K14226]
* DehalGT_R0031: tRNA-Ile [K14227]
* DehalGT_R0017: tRNA-Leu [K14228]
* DehalGT_R0020: tRNA-Leu [K14228]
* DehalGT_R0040: tRNA-Leu [K14228]
* DehalGT_R0043: tRNA-Leu [K14228]
* DehalGT_R0044: tRNA-Leu [K14228]
* DehalGT_R0023: tRNA-Lys [K14229]
* DehalGT_R0025: tRNA-Lys [K14229]
* DehalGT_R0008: tRNA-Met [K14230]
* DehalGT_R0015: tRNA-Met [K14230]
* DehalGT_R0037: tRNA-Met [K14230]
* DehalGT_R0019: tRNA-Phe [K14231]
* DehalGT_R0013: tRNA-Pro [K14232]
* DehalGT_R0018: tRNA-Pro [K14232]
* DehalGT_R0051: tRNA-Pro [K14232]
* DehalGT_R0009: tRNA-Ser [K14233]
* DehalGT_R0010: tRNA-Ser [K14233]
* DehalGT_R0011: tRNA-Ser [K14233]
* DehalGT_R0038: tRNA-Ser [K14233]
* DehalGT_R0007: tRNA-Thr [K14234]
* DehalGT_R0028: tRNA-Thr [K14234]
* DehalGT_R0030: tRNA-Thr [K14234]
* DehalGT_R0039: tRNA-Trp [K14235]
* DehalGT_R0029: tRNA-Tyr [K14236]
* DehalGT_R0004: tRNA-Val [K14237]
* DehalGT_R0036: tRNA-Val [K14237]
* DehalGT_R0046: tRNA-Val [K14237]
* DehalGT_1071: glutamyl-tRNA(Gln) amidotransferase,
* DehalGT_1357: glutamyl-tRNA(Gln) amidotransferase,
* DehalGT_1070: glutamyl-tRNA(Gln) amidotransferase,
